EXC-STARCH-N27 in an organism or community that the file does not name
Subsystem of BF (cumbof/muODE), a genome-scale metabolic model of an organism or community that the file does not name. It holds 17 reactions and 8 genes.

1. ATP phosphohydrolase (protein-secreting) (rxn00062_c0), EC 7.1.2.2
   H2O + ATP → H+ + ADP + Phosphate  (cytosol)
   Genes: CR626927_1_2143 or CR626927_1_2683 or CR626927_1_2674
   KEGG R00086; MetaNetX MNXR96131

2. alpha-amylase (rxn09952_c0), EC 3.2.1.1
   Starch ⇌ Dextrin  (cytosol)
   Genes: CR626927_1_2979

3. beta-amylase (exo, acting on 4 maltose residues at non-reducing end) (rxn90033_c0), EC 3.2.1.2
   4 H2O + starch (n=27, 3xalpha1-6, 23xalpha1-4)-e0 → 4 Maltose + starch (n=19, 3xalpha1-6, 15xalpha1-4)-e0  (extracellular space)

4. Maltose-ABC transport (rxn05170_c0), EC 3.6.3.18, 3.6.3.19, 3.A.1.1.-
   H2O [cytosol] + ATP [cytosol] + Maltose [extracellular space] → H+ [cytosol] + ADP [cytosol] + Phosphate [cytosol] + Maltose [cytosol]
   Genes: CR626927_1_2674
   MetaNetX MNXR101362

5. Pullulanase (exo, acting on n19-Starch with 3 alpha1-4 bonds) (rxn90044_c0), EC 3.2.1.41
   3 H2O + starch (n=19, 3xalpha1-6, 15xalpha1-4)-e0 → 2 D-Glucose + Maltohexaose-e0 + Maltoundecaose-e0  (extracellular space)
   Genes: CR626927_1_3031

6. alpha or beta glcosidase (acting on maltoundecaose) (rxn90037_c0), EC 3.2.1.1
   5 H2O + Maltoundecaose-e0 → D-Glucose + 5 Maltose  (extracellular space)
   Genes: CR626927_1_2979

7. gamma-amylase (exo, acting on Maltoundecaose) (rxn90040_c0), EC 3.2.1.3
   10 H2O + Maltoundecaose-e0 → 11 D-Glucose  (extracellular space)
   Genes: CR626927_1_1088 or CR626927_1_1236 or CR626927_1_3698

8. alpha or beta glcosidase (acting on maltohexose) (rxn90036_c0), EC 3.2.1.1
   2 H2O + Maltohexaose-e0 → 3 Maltose  (extracellular space)
   Genes: CR626927_1_2979

9. gamma-amylase (exo, acting on Maltohexaose) (rxn90042_c0), EC 3.2.1.3
   5 H2O + Maltohexaose-e0 → 6 D-Glucose  (extracellular space)
   Genes: CR626927_1_1088 or CR626927_1_1236 or CR626927_1_3698

10. gamma-amylase (exo, acting on n=19 starch) (rxn90045_c0), EC 3.2.1.3
   18 H2O + starch (n=19, 3xalpha1-6, 15xalpha1-4)-e0 → 19 D-Glucose  (extracellular space)
   Genes: CR626927_1_1088 or CR626927_1_1236 or CR626927_1_3698

11. gamma-amylase (exo, acting on n=27 starch) (rxn90038_c0), EC 3.2.1.3
   26 H2O + starch (n=27, 3xalpha1-6, 23xalpha1-4)-e0 → 27 D-Glucose  (extracellular space)
   Genes: CR626927_1_1088 or CR626927_1_1236 or CR626927_1_3698

12. Pullulanase (exo, acting on n27-Starch with 3 alpha1-4 bonds) (rxn90043_c0), EC 3.2.1.41
   3 H2O + starch (n=27, 3xalpha1-6, 23xalpha1-4)-e0 → 2 Amylotriose + Maltotridecaose-e0 + Maltooctaose-e0  (extracellular space)
   Genes: CR626927_1_3031

13. ATP phosphohydrolase (disaccharide-importing) (rxn05608_c0), EC 7.5.2.1
   H2O [cytosol] + ATP [cytosol] + Amylotriose [extracellular space] → H+ [cytosol] + ADP [cytosol] + Phosphate [cytosol] + Amylotriose [cytosol]
   Genes: CR626927_1_2674
   MetaNetX MNXR101358

14. alpha or beta glcosidase (acting on maltooctaose) (rxn90035_c0), EC 3.2.1.1
   3 H2O + Maltooctaose-e0 → 4 Maltose  (extracellular space)
   Genes: CR626927_1_2979

15. gamma-amylase (exo, acting on Maltooctaose) (rxn90041_c0), EC 3.2.1.3
   7 H2O + Maltooctaose-e0 → 8 D-Glucose  (extracellular space)
   Genes: CR626927_1_1088 or CR626927_1_1236 or CR626927_1_3698

16. alpha or beta glcosidase (acting on maltotridecaose) (rxn90034_c0), EC 3.2.1.1
   6 H2O + Maltotridecaose-e0 → D-Glucose + 6 Maltose  (extracellular space)
   Genes: CR626927_1_2979

17. gamma-amylase (exo, acting on maltotridecaose) (rxn90039_c0), EC 3.2.1.3
   12 H2O + Maltotridecaose-e0 → 13 D-Glucose  (extracellular space)
   Genes: CR626927_1_1088 or CR626927_1_1236 or CR626927_1_3698